mcadre_results (LewisLabUCSD/iCHO3K): O-Glycan Biosynthesis
Organism: Homo sapiens
15 reactions and 23 genes.

1. GalNAc transferase, Golgi apparatus
   protein-linked serine or threonine residue (O-glycosylation site) + UDP-N-acetyl-D-galactosamine -> Tn antigen + H+ + UDP  (Golgi apparatus)
   Genes: (GALNT3) or (GALNT11) or (GALNT6) or (GALNT8) or (GALNT10) or (GALNT8) or (GALNT12) or (GALNT2) or (GALNT5) or (GALNT14) or (GALNT9) or (GALNT10) or (GALNT1) or (GALNT15) or (GALNT13) or (GALNT4) or (GALNT7)

2. Core 3 beta-GlcNAc-transferase, Golgi apparatus, EC 2.4.1.147
   Tn antigen + UDP-N-acetyl-D-glucosamine -> Core 3 + H+ + UDP  (Golgi apparatus)
   Genes: B3GNT6

3. Core 4 beta6-GalNAc-transferase, Golgi apparatus, EC 2.4.1.148
   Core 3 + UDP-N-acetyl-D-glucosamine -> Core 4 + H+ + UDP  (Golgi apparatus)
   Genes: GCNT3

4. Core 5 alpha-GalNAc-transferase, Golgi apparatus
   Tn antigen + UDP-N-acetyl-D-galactosamine -> Core 5 + H+ + UDP  (Golgi apparatus)

5. Core 6 beta-GlcNAc-transferase A, Golgi apparatus
   Tn antigen + UDP-N-acetyl-D-glucosamine -> Core 6 + H+ + UDP  (Golgi apparatus)
   Genes: GCNT1

6. N-acetylgalactosamine 4-beta-galactosyltransferase, Golgi apparatus
   Core 6 + UDPgalactose -> F1alpha + H+ + UDP  (Golgi apparatus)

7. Core 7 alpha-GalNAc-transferase, Golgi apparatus
   Tn antigen + UDP-N-acetyl-D-galactosamine -> Core 7 + H+ + UDP  (Golgi apparatus)

8. N-acetylgalactosamine 3-alpha-galactosyltransferase, Golgi apparatus
   Tn antigen + UDPgalactose -> Core 8 + H+ + UDP  (Golgi apparatus)

9. N-acetylgalactosamine 3-beta-galactosyltransferase, Golgi apparatus, EC 2.4.1.122
   Tn antigen + UDPgalactose -> T antigen (core 1) + H+ + UDP  (Golgi apparatus)
   Genes: C1GALT1

10. alpha 1,4-N-acetylglucosaminyltransferase, Golgi apparatus
   T antigen (core 1) + UDP-N-acetyl-D-glucosamine -> GlcNAc-alpha-1,4-Core 1 + H+ + UDP  (Golgi apparatus)
   Genes: A4GNT

11. Core 2 acetylglucosaminyltransferase, Golgi apparatus, EC 2.4.1.102
   T antigen (core 1) + UDP-N-acetyl-D-glucosamine -> Core 2 + H+ + UDP  (Golgi apparatus)
   Genes: (GCNT3) or (GCNT1) or (GCNT4)

12. alpha 1,4-N-acetylglucosaminyltransferase, Golgi apparatus
   Core 2 + UDP-N-acetyl-D-glucosamine -> GlcNAc-alpha-1,4-Core 2 + H+ + UDP  (Golgi apparatus)
   Genes: A4GNT

13. beta-galactoside alpha-2,3-sialyltransferase (T antigen)
   T antigen (core 1) + CMP-N-acetylneuraminate -> CMP + H+ + sialyl-T antigen  (Golgi apparatus)
   Genes: (ST3GAL1) or (ST3GAL1)

14. alpha-N-acetylgalactosaminide alpha-2,6-sialyltransferase
   CMP-N-acetylneuraminate + sialyl-T antigen -> CMP + disialyl-T antigen + H+  (Golgi apparatus)
   Genes: ST6GALNAC1

15. alpha-N-acetylgalactosaminide alpha-2,6-sialyltransferase, EC 2.4.99.3
   Tn antigen + CMP-N-acetylneuraminate -> CMP + H+ + sialyl-Tn antigen  (Golgi apparatus)
   Genes: ST6GALNAC1

Genes: A4GNT, GCNT3, GCNT1, GCNT4, B3GNT6, GALNT3, GALNT11, GALNT6, GALNT8, GALNT10, GALNT12, GALNT2, GALNT5, GALNT14, GALNT9, GALNT1, GALNT15, GALNT13, GALNT4, GALNT7, C1GALT1, ST6GALNAC1, ST3GAL1